One subsystem of Gut microbiome atlas model msp_1156, a genome-scale metabolic model of Solobacterium moorei (metagenomic species pangenome msp_1156): 3 reactions.
The model file names no subsystems; reactions are grouped by the subsystem or pathway that their identifiers have in BiGG, VMH, KEGG or MetaCyc, so a group may be only a fragment of its pathway.

reaction | equation | compartment | EC | gene rule | PMID
L-Glutamate racemase | L-Glutamate ⇌ D-Glutamate | cytosol | 5.1.1.3 | - | -
UDP-N-acetylmuramoyl-L-alanine:D-glutamate ligase(ADP-forming) | ATP + D-Glutamate + UDP-N-acetylmuramoyl-L-alanine → ADP + Phosphate + H+ + UDP-N-acetylmuramoyl-L-alanyl-D-glutamate | cytosol | 6.3.2.9 | - | -
UDP-N-acetylmuramate:L-alanine ligase (ADP-forming) | ATP + L-Alanine + UDP-MurNAc → ADP + Phosphate + H+ + UDP-N-acetylmuramoyl-L-alanine | cytosol | 6.3.2.8 | - | -

Subsystem: D-Glutamine and D-glutamate metabolism